blankName (bioengtaltech/eciYali5-GEM): Transport, nucleus
Organism: Yarrowia lipolytica CLIB122
60 reactions.

- ADP [cytoplasm] → ADP [nucleus]. ADP transport, no gene assigned.
- ADP [nucleus] → ADP [cytoplasm]. ADP transport (reversible), no gene assigned.
- AMP [nucleus] → AMP [cytoplasm]. AMP transport, no gene assigned.
- AMP [cytoplasm] → AMP [nucleus]. AMP transport (reversible), no gene assigned.
- ATP [cytoplasm] → ATP [nucleus]. ATP diffusion, no gene assigned.
- ATP [nucleus] → ATP [cytoplasm]. ATP diffusion (reversible), no gene assigned.
- CO2 + H2O → bicarbonate + H+_p+1 in the nucleus. bicarbonate formation, no gene assigned.
- bicarbonate [nucleus] + H+_p+1 [nucleus] + 0.780944 prot_standard [cytoplasm] → CO2 [nucleus] + H2O [nucleus]. bicarbonate formation (reversible), no gene assigned.
- bicarbonate [nucleus] → bicarbonate [cytoplasm]. bicarbonate transport (reversible), no gene assigned.
- bicarbonate [cytoplasm] → bicarbonate [nucleus]. bicarbonate transport, no gene assigned.
- H+_p+1 [nucleus] → H+_p+1 [cytoplasm]. H+ diffusion (reversible), no gene assigned.
- H+_p+1 [cytoplasm] → H+_p+1 [nucleus]. H+ diffusion, no gene assigned.
- CO2 [nucleus] → CO2 [cytoplasm]. CO2 transport, no gene assigned.
- CO2 [cytoplasm] → CO2 [nucleus]. CO2 transport (reversible), no gene assigned.
- CoA [cytoplasm] → CoA [nucleus]. coenzyme A transport, no gene assigned.
- CoA [nucleus] → CoA [cytoplasm]. coenzyme A transport (reversible), no gene assigned.
- GDP [cytoplasm] → GDP [nucleus]. GDP transport, no gene assigned.
- GDP [nucleus] → GDP [cytoplasm]. GDP transport (reversible), no gene assigned.
- hydrogen peroxide [cytoplasm] → hydrogen peroxide [nucleus]. hydrogen peroxide transport, no gene assigned.
- hydrogen peroxide [nucleus] → hydrogen peroxide [cytoplasm]. hydrogen peroxide transport (reversible), no gene assigned.
- H2O [cytoplasm] → H2O [nucleus]. water diffusion, no gene assigned.
- H2O [nucleus] → H2O [cytoplasm]. water diffusion (reversible), no gene assigned.
- myo-inositol 1,3,4,5,6-pentakisphosphate [cytoplasm] → myo-inositol 1,3,4,5,6-pentakisphosphate [nucleus]. 1D-myo-inositol 1,3,4,5,6-pentakisphosphate diffusion, no gene assigned.
- myo-inositol 1,3,4,5,6-pentakisphosphate [nucleus] → myo-inositol 1,3,4,5,6-pentakisphosphate [cytoplasm]. 1D-myo-inositol 1,3,4,5,6-pentakisphosphate diffusion (reversible), no gene assigned.
- 2-oxoglutarate [cytoplasm] → 2-oxoglutarate [nucleus]. 2-oxoglutarate transport, no gene assigned.
- 2-oxoglutarate [nucleus] → 2-oxoglutarate [cytoplasm]. 2-oxoglutarate transport (reversible), no gene assigned.
- acetate [cytoplasm] → acetate [nucleus]. acetate transport, no gene assigned.
- acetate [nucleus] → acetate [cytoplasm]. acetate transport (reversible), no gene assigned.
- acetyl-CoA [cytoplasm] → acetyl-CoA [nucleus]. acetyl-CoA transport, no gene assigned.
- acetyl-CoA [nucleus] → acetyl-CoA [cytoplasm]. acetyl-CoA transport (reversible), no gene assigned.
- CDP [cytoplasm] → CDP [nucleus]. CDP transport, no gene assigned.
- CDP [nucleus] → CDP [cytoplasm]. CDP transport (reversible), no gene assigned.
- dADP [cytoplasm] → dADP [nucleus]. dADP transport, no gene assigned.
- dADP [nucleus] → dADP [cytoplasm]. dADP transport (reversible), no gene assigned.
- dCDP [cytoplasm] → dCDP [nucleus]. dCDP transport, no gene assigned.
- dCDP [nucleus] → dCDP [cytoplasm]. dCDP transport (reversible), no gene assigned.
- deamido-NAD(+) [cytoplasm] → deamido-NAD(+) [nucleus]. deamino-NAD+ diffusion, no gene assigned.
- deamido-NAD(+) [nucleus] → deamido-NAD(+) [cytoplasm]. deamino-NAD+ diffusion (reversible), no gene assigned.
- dGDP [cytoplasm] → dGDP [nucleus]. dGDP transport, no gene assigned.
- dGDP [nucleus] → dGDP [cytoplasm]. dGDP transport (reversible), no gene assigned.
- dUDP [cytoplasm] → dUDP [nucleus]. dUDP diffusion, no gene assigned.
- dUDP [nucleus] → dUDP [cytoplasm]. dUDP diffusion (reversible), no gene assigned.
- dUMP [cytoplasm] → dUMP [nucleus]. dUMP transport, no gene assigned.
- dUMP [nucleus] → dUMP [cytoplasm]. dUMP transport (reversible), no gene assigned.
- myo-inositol hexakisphosphate [cytoplasm] → myo-inositol hexakisphosphate [nucleus]. inositol hexakisphosphate transport, no gene assigned.
- myo-inositol hexakisphosphate [nucleus] → myo-inositol hexakisphosphate [cytoplasm]. inositol hexakisphosphate transport (reversible), no gene assigned.
- L-glutamate [cytoplasm] → L-glutamate [nucleus]. L-glutamate transport, no gene assigned.
- L-glutamate [nucleus] → L-glutamate [cytoplasm]. L-glutamate transport (reversible), no gene assigned.
- L-glutamine [cytoplasm] → L-glutamine [nucleus]. L-glutamine transport, no gene assigned.
- L-glutamine [nucleus] → L-glutamine [cytoplasm]. L-glutamine transport (reversible), no gene assigned.
- nicotinamide [cytoplasm] → nicotinamide [nucleus]. nicotinamide diffusion, no gene assigned.
- nicotinamide [nucleus] → nicotinamide [cytoplasm]. nicotinamide diffusion (reversible), no gene assigned.
- NMN [cytoplasm] → NMN [nucleus]. NMN transport, no gene assigned.
- NMN [nucleus] → NMN [cytoplasm]. NMN transport (reversible), no gene assigned.
- UMP [cytoplasm] → UMP [nucleus]. UMP transport, no gene assigned.
- UMP [nucleus] → UMP [cytoplasm]. UMP transport (reversible), no gene assigned.
- 1-phosphatidyl-1D-myo-inositol 4,5-bisphosphate [nucleus] → 1-phosphatidyl-1D-myo-inositol 4,5-bisphosphate [cytoplasm]. 1-phosphatidyl-1D-myo-inositol 4,5-bisphosphate transport, nucleus-cytoplasm, no gene assigned.
- 1-phosphatidyl-1D-myo-inositol 4,5-bisphosphate [cytoplasm] → 1-phosphatidyl-1D-myo-inositol 4,5-bisphosphate [nucleus]. 1-phosphatidyl-1D-myo-inositol 4,5-bisphosphate transport, nucleus-cytoplasm (reversible), no gene assigned.
- diglyceride [nucleus] → diglyceride [cytoplasm]. diglyceride transport, nucleus-cytoplasm, no gene assigned.
- diglyceride [cytoplasm] → diglyceride [nucleus]. diglyceride transport, nucleus-cytoplasm (reversible), no gene assigned.